Pentose phosphate pathway in Candidatus Portiera aleyrodidarum BT-B-HRs
Subsystem of Path2Models BMID000000142507, a genome-scale metabolic model of Candidatus Portiera aleyrodidarum BT-B-HRs. It holds 3 reactions and 3 genes.
The model assigns no subsystems; reactions are grouped by the KEGG pathway of their KEGG reaction, so a group may be only a fragment of its pathway. Arrows are two-way because the pipeline did not curate directions.

- H(+) + AMP + 5-phosphoribosyl diphosphate <=> ATP + D-ribose 5-phosphate in the intracellular. ATP:D-ribose-5-phosphate diphosphotransferase (EC 2.7.6.1), encoded by B186_RS01295. KEGG R01049.
- CO(2) + D-ribulose 5-phosphate(2-) + NADPH <=> 6-phosphonatooxy-D-gluconate + NADP(+) in the intracellular. 6-phospho-D-gluconate:NADP+ 2-oxidoreductase (decarboxylating) (EC 1.1.1.-, 1.1.1.44), encoded by gnd. KEGG R01528.
- H(+) + 6-O-phosphono-D-glucono-1,5-lactone + NADPH <=> NADP(+) + beta-D-glucose 6-phosphate(2-) in the intracellular. D-glucose-6-phosphate:NADP+ 1-oxidoreductase (EC 1.1.1.49), encoded by B186_RS01065. KEGG R00835, R02736.

Genes: B186_RS01295, gnd, B186_RS01065